filtered-Reactions.tbl (DriesClose/Validation-PaRMMoSaHN): L-arginine biosynthesis IV (archaebacteria)
Organism: an organism or community that the file does not name
5 reactions and 5 genes.

reaction | equation | compartment | EC | gene rule | PMID
rxn00414_c0: hydrogen-carbonate:L-glutamine amido-ligase (ADP-forming, carbamate-phosphorylating) | H2O + 2 ATP + L-Glutamine + H2CO3 => Phosphate + 2 H+ + 2 ADP + L-Glutamate + Carbamoylphosphate | cytosol | 6.3.5.5, 2.7.2.9 | BCPNCO_13450 and BCPNCO_13455 | -
rxn01019_c0: Carbamoyl-phosphate:L-ornithine carbamoyltransferase | Carbamoylphosphate + Ornithine => Phosphate + H+ + Citrulline | cytosol | 2.1.3.3 | BCPNCO_01810 | -
rxn01434_c0: L-Citrulline:L-aspartate ligase (AMP-forming) | ATP + L-Aspartate + Citrulline => PPi + 2 H+ + AMP + L-Argininosuccinate | cytosol | 6.3.4.5 | BCPNCO_05150 | -
rxn00802_c0: 2-(Nomega-L-arginino)succinate arginine-lyase (fumarate-forming) | L-Argininosuccinate <=> Fumarate + L-Arginine | cytosol | 4.3.2.1 | BCPNCO_05155 | -
rxn07456_c0: rxn07456 | NH3 + 2 ATP + H2CO3 => Phosphate + 2 H+ + 2 ADP + Carbamoylphosphate | cytosol | 6.3.5.5, 2.7.2.9 | BCPNCO_13450 and BCPNCO_13455 | -

Genes: BCPNCO_13450, BCPNCO_13455, BCPNCO_05155, BCPNCO_01810, BCPNCO_05150